One subsystem of CLasA4_M15 (cristalzucsd/Liberibacter), a genome-scale metabolic model of an organism or community that the file does not name: 8 reactions and 7 genes.

reaction | equation | compartment | EC | gene rule | PMID
L-aspartate oxidase | O2 + L-Aspartate -> H+ + Hydrogen peroxide + Iminoaspartate | cytosol | 1.4.3.16 | VBICanLib130745_0992 | -
Quinolinate synthase | Iminoaspartate + Dihydroxyacetone phosphate -> 2 H2O + Phosphate + Quinolinate | cytosol | 2.5.1.72 | - | -
Nicotinate-nucleotide diphosphorylase (carboxylating) | 2 H+ + 5-Phospho-alpha-D-ribose 1-diphosphate + Quinolinate -> CO2 + Diphosphate + Nicotinate D-ribonucleotide | cytosol | 2.4.2.19 | - | -
Nicotinate-nucleotide adenylyltransferase | H+ + ATP + Nicotinate D-ribonucleotide <-> Diphosphate + Deamino-NAD+ | cytosol | 2.7.7.1, 2.7.7.18 | VBICanLib130745_0598 | -
Nicotinate-mononucleotide adenylyltransferase | ATP + H2O + L-Glutamine + Deamino-NAD+ -> H+ + Nicotinamide adenine dinucleotide + AMP + Diphosphate + L-Glutamate | cytosol | 6.3.5.1 | VBICanLib130745_0598 | -
NAD kinase | ATP + Nicotinamide adenine dinucleotide -> Nicotinamide adenine dinucleotide phosphate + H+ + ADP | cytosol | 2.7.1.23 | VBICanLib130745_0491 | -
Nicotinic acid mononucleotide pyrophosphorylase | ATP + H2O + 5-Phospho-alpha-D-ribose 1-diphosphate + Nicotinate -> ADP + Diphosphate + Phosphate + Nicotinate D-ribonucleotide | cytosol | 6.3.4.21 | VBICanLib130745_0371 | -
NAD transhydrogenase | Nicotinamide adenine dinucleotide phosphate - reduced + Nicotinamide adenine dinucleotide <-> Nicotinamide adenine dinucleotide phosphate + Nicotinamide adenine dinucleotide - reduced | cytosol | 1.6.1.1, 1.6.1.2, 1.6.1.3 | (VBICanLib130745_0569) or (VBICanLib130745_1002) or (VBICanLib130745_1004) | -

Subsystem: Nicotinate and Nicotinamide